One subsystem of AGORA2 Streptococcus agalactiae LMG 15084, a genome-scale metabolic model of Streptococcus agalactiae LMG 15084, version 2.01: 5 reactions and 5 genes.

reaction | equation | compartment | EC | gene rule | PMID
L-Glutamate 5-Semialdehyde Dehydratase (Spontaneous) | L-Glutamate 5-semialdehyde => 1-Pyrroline-5-carboxylate + H2O + H+ | cytosol | - | - | -
Glycine Amidinotransferase, Cytosolic | L-arginine + Glycine <=> guanidinoacetic acid + Ornithine | cytosol | 2.1.4.1 | SAG0083_RS113255 or fsa [WP_000873297.1] or SAG0083_RS118760 | -
ornithine carbamoyltransferase | Carbamoyl phosphate + Ornithine <=> L-citrulline + H+ + phosphate | cytosol | 2.1.3.3 | 1105274.3.883_21.peg or 1105274.3.948_21.peg | -
Ornithine Decarboxylase | H+ + Ornithine => CO2 + Putrescine | cytosol | 4.1.1.17 | - | -
Spermidine Synthase | S-Adenosylmethioninamine + Putrescine => 5-Methylthioadenosine + H+ + Spermidine | cytosol | 2.5.1.16 | - | -

Subsystem: Urea cycle